# Starch and sucrose metabolism - Helicobacter pylori PeCan18
KEGG pathway hca00500
Organism: Helicobacter pylori PeCan18 (Prokaryotes > Bacteria > Campylobacterota > Helicobacter)
Projected from a reference pathway through KEGG orthologs, so not all of it need apply to this organism.
Class: Metabolism > Carbohydrate metabolism

Reactions:
D-Glucose 1-phosphate => UDP-glucose. UTP + D-Glucose 1-phosphate <=> Diphosphate + UDP-glucose (R00289, EC 2.7.7.9). Catalysed by UTP--glucose-1-phosphate uridylyltransferase: HPPC18_03125.
D-Glucose 1-phosphate <=> D-Glucose 6-phosphate (R08639, EC 5.4.2.2). Catalysed by phosphomannomutase / phosphoglucomutase: HPPC18_06365.
D-Glucose => D-Glucose 6-phosphate. ATP + D-Glucose <=> ADP + D-Glucose 6-phosphate (R00299, EC 2.7.1.2). Catalysed by glucokinase: glk (HPPC18_05465).
D-Glucose 6-phosphate <=> D-Fructose 6-phosphate (R00771, EC 5.3.1.9). Catalysed by glucose-6-phosphate isomerase: pgi (HPPC18_05800).
